Isoquinoline alkaloid biosynthesis in Francisella tularensis subsp. holarctica (strain FTNF002-00 / FTA)
Subsystem of Path2Models BMID000000141737, a genome-scale metabolic model of Francisella tularensis subsp. holarctica (strain FTNF002-00 / FTA). It holds 2 reactions and 2 genes.
The model assigns no subsystems; reactions are grouped by the KEGG pathway of their KEGG reaction, so a group may be only a fragment of its pathway. Arrows are two-way because the pipeline did not curate directions.

1. L-tyrosine:2-oxoglutarate aminotransferase, EC 2.6.1.1, 2.6.1.5, 2.6.1.57, 2.6.1.9
   2-oxoglutarate + L-tyrosine zwitterion ⇌ 3-(4-hydroxyphenyl)pyruvate + L-glutamate  (intracellular)
   Genes: FTA_0410 or FTA_0834

2. L-Tyrosine:oxygen oxidoreductase (deaminating), EC 1.4.3.2
   H(+) + H2O + dioxygen + L-tyrosine zwitterion ⇌ H(+) + NH4(+) + 3-(4-hydroxyphenyl)pyruvate + hydrogen peroxide  (intracellular)
   Genes: FTA_0410 or FTA_0834

Genes: FTA_0410, FTA_0834